# Histidine metabolism - Halomonas sp. DN3
KEGG pathway hadn00340
Organism: Halomonas sp. DN3 (Prokaryotes > Bacteria > other Gammaproteobacteria > Halomonas)
Derived from the reference map by orthology, which does not show that the pathway is active here.
Only part of this genome's gene assignments is listed here.
Class: Metabolism > Amino acid metabolism

## Histidine biosynthesis, PRPP => histidine (module M00026, complete in this genome)
(1) 5-Phospho-alpha-D-ribose 1-diphosphate <=> 1-(5-Phospho-D-ribosyl)-ATP. 1-(5-Phospho-D-ribosyl)-ATP + Diphosphate <=> ATP + 5-Phospho-alpha-D-ribose 1-diphosphate (R01071, EC 2.4.2.17). Catalysed by ATP phosphoribosyltransferase: hisG (NKF27_07695).
(2) 1-(5-Phospho-D-ribosyl)-ATP => Phosphoribosyl-AMP. Reaction R04035.
(3) Phosphoribosyl-AMP => 5-(5-Phospho-D-ribosylaminoformimino)-1-(5-phosphoribosyl)-imidazole-4-carboxamide. Phosphoribosyl-AMP + H2O <=> 5-(5-Phospho-D-ribosylaminoformimino)-1-(5-phosphoribosyl)-imidazole-4-carboxamide (R04037, EC 3.5.4.19). Catalysed by phosphoribosyl-AMP cyclohydrolase: hisI (NKF27_10175).
(4) 5-(5-Phospho-D-ribosylaminoformimino)-1-(5-phosphoribosyl)-imidazole-4-carboxamide <=> N-(5'-Phospho-D-1'-ribulosylformimino)-5-amino-1-(5''-phospho-D-ribosyl)-4-imidazolecarboxamide (R04640, EC 5.3.1.16). Catalysed by phosphoribosylformimino-5-aminoimidazole carboxamide ribotide isomerase: hisA (NKF27_01570).
(5) N-(5'-Phospho-D-1'-ribulosylformimino)-5-amino-1-(5''-phospho-D-ribosyl)-4-imidazolecarboxamide => D-erythro-1-(Imidazol-4-yl)glycerol 3-phosphate. N-(5'-Phospho-D-1'-ribulosylformimino)-5-amino-1-(5''-phospho-D-ribosyl)-4-imidazolecarboxamide + L-Glutamine <=> D-erythro-1-(Imidazol-4-yl)glycerol 3-phosphate + 1-(5'-Phosphoribosyl)-5-amino-4-imidazolecarboxamide + L-Glutamate (R04558, EC 4.3.2.10). Catalysed by imidazole glycerol-phosphate synthase subunit HisF: hisF (NKF27_01565); imidazole glycerol-phosphate synthase subunit HisH: hisH (NKF27_01575).
(6) D-erythro-1-(Imidazol-4-yl)glycerol 3-phosphate => 3-(Imidazol-4-yl)-2-oxopropyl phosphate. Reaction R03457.
(7) 3-(Imidazol-4-yl)-2-oxopropyl phosphate <=> L-Histidinol phosphate. Reaction R03243.
(8) L-Histidinol phosphate => L-Histidinol. Reaction R03013.
(9) L-Histidinol => L-Histidinal. L-Histidinol + NAD+ <=> L-Histidinal + NADH + H+ (R03012, EC 1.1.1.23). Catalysed by histidinol dehydrogenase: hisD (NKF27_07700).
(10) L-Histidinal => L-Histidine. L-Histidinal + H2O + NAD+ <=> L-Histidine + NADH + H+ (R01163, EC 1.1.1.23). Catalysed by histidinol dehydrogenase: hisD.

## Histidine degradation, histidine => N-formiminoglutamate => glutamate (module M00045, complete in this genome)
(1) L-Histidine => Urocanate. L-Histidine <=> Urocanate + Ammonia (R01168, EC 4.3.1.3). Catalysed by histidine ammonia-lyase: hutH (NKF27_08450).
(2) Urocanate => 4-Imidazolone-5-propanoate. 4-Imidazolone-5-propanoate <=> Urocanate + H2O (R02914, EC 4.2.1.49). Catalysed by urocanate hydratase: hutU (NKF27_09370).
(3) 4-Imidazolone-5-propanoate => N-Formimino-L-glutamate. 4-Imidazolone-5-propanoate + H2O <=> N-Formimino-L-glutamate (R02288, EC 3.5.2.7). Catalysed by imidazolonepropionase: hutI (NKF27_09380).
(4) N-Formimino-L-glutamate => N-Formyl-L-glutamate. Reaction R02286.
(5) N-Formyl-L-glutamate => L-Glutamate. Reaction R00525.
* Alternative to steps 4-5: N-Formimino-L-glutamate => L-Glutamate. N-Formimino-L-glutamate + H2O <=> L-Glutamate + Formamide (R02285, EC 3.5.3.8). Catalysed by formiminoglutamase: hutG (NKF27_09375).

## Further reactions
* L-Glutamate + L-Cysteine => gamma-L-Glutamyl-L-cysteine. ATP + L-Glutamate + L-Cysteine <=> ADP + Orthophosphate + gamma-L-Glutamyl-L-cysteine (R00894, EC 6.3.2.2). Catalysed by glutamate---cysteine ligase: gshA (NKF27_04525).
* Imidazole-4-acetaldehyde => Imidazole-4-acetate. Imidazole-4-acetaldehyde + NAD+ + H2O <=> Imidazole-4-acetate + NADH + H+ (R04065, EC 1.2.1.3). Catalysed by aldehyde dehydrogenase (NAD+): NKF27_01650.

## Modules complete in this genome
* Histidine biosynthesis, PRPP => histidine (M00026)
* Histidine degradation, histidine => N-formiminoglutamate => glutamate (M00045)
